Thiamine Metabolism in an organism or community that the file does not name
Subsystem of iWV1213 (ModelSEED/ModelSEEDDatabase), a genome-scale metabolic model of an organism or community that the file does not name. It holds 8 reactions and 4 genes.

1. r1046
   5-amino-1-(5-phospho-D-ribosyl)imidazole => 4-amino-5-hydroxymethyl-2-methylpyrimidine  (cytoplasm)

2. r1047, EC 2.7.1.49
   ATP + 4-amino-5-hydroxymethyl-2-methylpyrimidine => ADP + 4-amino-2-methyl-5-phosphomethylpyrimidine  (cytoplasm)
   Genes: MC181346

3. r1048, EC 2.7.4.7
   ATP + 4-amino-2-methyl-5-phosphomethylpyrimidine => ADP + 4-amino-2-methyl-5-diphosphomethylpyrimidine  (cytoplasm)
   Genes: MC181346

4. r1050, EC 2.5.1.3
   4-amino-2-methyl-5-diphosphomethylpyrimidine + 4-methyl-5-(2-phosphonooxyethyl)thiazole => diphosphate + thiamin monophosphate  (cytoplasm)
   Genes: MC139235

5. r1052, EC 2.7.4.16
   ATP + thiamin monophosphate <=> ADP + thiamin diphosphate  (cytoplasm)

6. r1049, EC 2.7.1.50
   ATP + 5-(2-hydroxyethyl)-4-methylthiazole => ADP + 4-methyl-5-(2-phosphonooxyethyl)thiazole  (cytoplasm)
   Genes: MC139235

7. r1051, EC 2.7.1.89
   ATP + thiamin => ADP + thiamin monophosphate  (cytoplasm)

8. r1053, EC 2.7.6.2
   ATP + thiamin => AMP + thiamin diphosphate  (cytoplasm)
   Genes: MC22420 or MC110210